# Triacylglycerol Degradation TG(18:1(11Z)/18:1(11Z)/20:0) (SMP0012943, PW013806)

Organism: Arabidopsis thaliana
Category: Metabolite Pathway / Metabolic

## Summary
In higher plants, the primary seed storage reserve is triacylglycerol rather than carbohydrates. Thus, triacylglycerol degradation is an important pathway from which plants obtain energy for growth. First, triacylglycerol lipase, an enzyme localized to the oil body (storage vacuole) membrane, catalyzes the conversion of a triglyceride into a 1,2-diglyceride. Second, the predicted enzyme diglyceride lipase (coloured orange in the image) is theorized to catalyze the conversion of a 1,2-diglyceride iinto a 2-acylglycerol. Third, a 2-acylglycerol is spontaneously converted into a 1-monoglyceride. Fourth, acylhydrolase catalyzes the conversion of a 1-monoglyceride into glycerol. Fifth, glycerol kinase catalyzes the conversion of glycerol into glycerol 3-phosphate. Sixth, glycerol-3-phosphate dehydrogenase (coloured dark green in the image), localized to the mitochondrial inner membrane, catalyzes the conversion of glycerol 3-phosphate into glycerone phosphate.

## Reactions
1. Water + TG(18:1(11Z)/18:1(11Z)/20:0) => Arachidic acid + Hydrogen Ion + DG(18:1(11Z)/18:1(11Z)/0:0); catalyst: triacylglycerol lipase (SDP1); EC 3.1.1.3
2. Water + DG(18:1(11Z)/18:1(11Z)/0:0) => Hydrogen Ion + MG(0:0/18:1(11Z)/0:0) + cis-Vaccenic acid; catalyst: diglyceride lipase (?); EC 3.1.1.34/3.1.1.79
3. MG(0:0/18:1(11Z)/0:0) => MG(18:1(11Z)/0:0/0:0); spontaneous
4. Water + MG(18:1(11Z)/0:0/0:0) => Glycerol + Hydrogen Ion + cis-Vaccenic acid; catalyst: acylhydrolase (DSEL); EC 3.1.1.23
5. Glycerol + Adenosine triphosphate <=> Adenosine diphosphate + Hydrogen Ion + Glycerol 3-phosphate; catalyst: glycerol kinase (NHO1); EC 2.7.1.30
6. Transport: Glycerol 3-phosphate [Cytosol] => Glycerol 3-phosphate [Mitochondrial Inner Membrane]; transporter: glycerol 3-phosphate transporter (?)
7. Glycerol 3-phosphate + an electron-transfer quinone => Glycerone phosphate + electron-transfer quinol; catalyst: glycerol-3-phosphate dehydrogenase (SDP6); EC 1.1.5.3

## Linked pathways
diacylglycerol and triacylglycerol biosynthesis via TG(18:1(11Z)/18:1(11Z)/20:0)

## Proteins
glycerol kinase (NHO1, Q9M8L4); acylhydrolase (DSEL, O49523); glycerol 3-phosphate transporter (?, Z0Z000); glycerol-3-phosphate dehydrogenase (SDP6, Q9SS48); diglyceride lipase (?, Z0Z000); triacylglycerol lipase (SDP1, Q9LZA6)

## Metabolites
Adenosine diphosphate; Adenosine triphosphate; Arachidic acid; DG(18:1(11Z)/18:1(11Z)/0:0); Glycerol; Glycerol 3-phosphate; Glycerone phosphate; Hydrogen Ion; MG(0:0/18:1(11Z)/0:0); MG(18:1(11Z)/0:0/0:0); TG(18:1(11Z)/18:1(11Z)/20:0); Water; an electron-transfer quinone; cis-Vaccenic acid; electron-transfer quinol

## References
PMID 22303259, PMID 21477884, PMID 14756771, PMID 12586344, PMID 11130712, PMID 27862469, PMID 11130713